Butanoate metabolism in Senegalimassilia anaerobia JC110
Subsystem of 1034345.3 (emmamglass/ProbioticsAndWomensHealth), a genome-scale metabolic model of Senegalimassilia anaerobia JC110. It holds 3 reactions and 2 genes.
The model file names no subsystems; reactions are grouped by the subsystem or pathway that their identifiers have in BiGG, VMH, KEGG or MetaCyc, so a group may be only a fragment of its pathway.
Gene identifiers with a prefix, such as med:MELS_0437, appear to be sequence matches in KEGG and can belong to other species.

reaction | equation | compartment | EC | gene rule | PMID
rxn25216_c: RXN-8889 | 4-Hydroxybutanoate + Acetyl-CoA <-> 4-Hydroxybutyryl-CoA + Acetate | cytosol | 2.8.3.- | med:MELS_0437 | -
rxn02527_c: rxn02527 | Butanal + NADH + H+ <-> n-Butanol + NAD | cytosol | 1.1.1.- | cbi:CLJ_B1524 | -
rxn19673_c: ENZRXN-201-RXN | NADPH + H+ + Butanal <-> NADP + n-Butanol | cytosol | 1.1.1.- | cbi:CLJ_B1524 | -